One subsystem of TBepimetabat3207Balanced (celawson87/reverseEcology), a genome-scale metabolic model of an organism or community that the file does not name: 6 reactions and 4 genes.

reaction | equation | compartment | EC | gene rule | PMID
Acetyl-CoA:L-homoserine O-acetyltransferase | Acetyl-CoA + L-Homoserine => CoA + O-Acetyl-L-homoserine | cytoplasm | 2.3.1.31 | kb|g.236056.CDS.39 | -
O-Acetyl-L-homoserine succinate-lyase (adding cysteine) | O-Acetyl-L-homoserine + L-Cysteine <=> Acetate + H+ + Cystathionine | cytoplasm | 2.5.1.49, 4.2.99.9 | kb|g.236056.CDS.377 | -
O-Succinyl-L-homoserine succinate-lyase (adding cysteine) | H+ + Cystathionine + Succinate <=> L-Cysteine + O-Succinyl-L-homoserine | cytoplasm | 2.5.1.48, 4.2.99.9 | kb|g.236056.CDS.377 | -
O-Succinyl-L-homoserine succinate-lyase (adding cysteine) | H2O + O-Succinyl-L-homoserine => H+ + NH3 + 2-Oxobutyrate + Succinate | cytoplasm | 2.5.1.48, 4.2.99.9 | kb|g.236056.CDS.377 | -
O-Succinyl-L-homoserine succinate-lyase (adding cysteine) | H2S + O-Succinyl-L-homoserine => Homocysteine + H+ + Succinate | cytoplasm | 2.5.1.48, 4.2.99.9, 2.5.1.- | kb|g.236056.CDS.38 | -
ATP:L-methione S-adenosyltransferase | ATP + L-Methionine + H2O => PPi + Phosphate + S-Adenosyl-L-methionine | cytoplasm | 2.5.1.6 | kb|g.236056.CDS.127 | -

Subsystem: Methionine Biosynthesis